# Cardiolipin Biosynthesis CL(22:5(4Z,7Z,10Z,13Z,16Z)/16:1(9Z)/22:6(4Z,7Z,10Z,13Z,16Z,19Z)/14:0) (SMP0236912)

Organism: Homo sapiens
Category: Metabolite Pathway / Metabolic

## Reactions among these elements
1. Dihydroxyacetone phosphate + NADH => Glycerol 3-phosphate + NAD; catalyst: Glycerol-3-phosphate dehydrogenase [NAD(+)], cytoplasmic (GPD1)
2. Osbondoyl-CoA + Glycerol 3-phosphate => Coenzyme A + LysoPA(22:5(4Z,7Z,10Z,13Z,16Z)/0:0); catalyst: Glycerol-3-phosphate acyltransferase (GPAM)
3. LysoPA(22:5(4Z,7Z,10Z,13Z,16Z)/0:0) + Palmitoleyl-CoA => PA(22:5(4Z,7Z,10Z,13Z,16Z)/16:1(9Z)) + Coenzyme A; catalyst: 1-Acyl-sn-glycerol-3-phosphate acyltransferase epsilon (AGPAT5)
4. Cytidine triphosphate + PA(22:5(4Z,7Z,10Z,13Z,16Z)/16:1(9Z)) => Pyrophosphate + CDP-DG(22:5(4Z,7Z,10Z,13Z,16Z)/16:1(9Z)); catalyst: Phosphatidate cytidylyltransferase 2 (CDS2)
5. CDP-DG(22:5(4Z,7Z,10Z,13Z,16Z)/16:1(9Z)) + Glycerol 3-phosphate => PGP(22:5(4Z,7Z,10Z,13Z,16Z)/16:1(9Z)) + Cytidine monophosphate; catalyst: CDP-diacylglycerol--glycerol-3-phosphate 3-phosphatidyltransferase, mitochondrial (PGS1)

## Proteins
Glycerol-3-phosphate dehydrogenase [NAD(+)], cytoplasmic (GPD1, P21695); 1-Acyl-sn-glycerol-3-phosphate acyltransferase epsilon (AGPAT5, Q9NUQ2); Phosphatidate cytidylyltransferase 2 (CDS2, O95674); CDP-diacylglycerol--glycerol-3-phosphate 3-phosphatidyltransferase, mitochondrial (PGS1, Q32NB8); Phosphatidylglycerophosphatase and protein-tyrosine phosphatase 1 (PTPMT1, Q8WUK0); Cardiolipin synthase (CRLS1, Q9UJA2); Glycerol-3-phosphate acyltransferase

## Genes in the diagram
GPAM

## Metabolites
CDP-DG(22:5(4Z,7Z,10Z,13Z,16Z)/16:1(9Z)); Coenzyme A; Cytidine monophosphate; Cytidine triphosphate; Dihydroxyacetone phosphate; Glycerol 3-phosphate; Hydrogen Ion; LysoPA(22:5(4Z,7Z,10Z,13Z,16Z)/0:0); NAD; NADH; Osbondoyl-CoA; PA(22:5(4Z,7Z,10Z,13Z,16Z)/16:1(9Z)); Palmitoleyl-CoA; PG(16:0/16:0); PGP(22:5(4Z,7Z,10Z,13Z,16Z)/16:1(9Z)); Phosphate; Pyrophosphate; Water

## Description
Cardiolipin (CL) is an important component of the inner mitochondrial membrane where it constitutes about 20% of the total lipid composition. It is essential for the optimal function of numerous enzymes that are involved in mitochondrial energy metabolism (Wikipedia). Cardiolipin biosynthesis occurs mainly in the mitochondria, but there also exists an alternative synthesis route for CDP-diacylglycerol that takes place in the endoplasmic reticulum. This second route may supplement this pathway. All membrane-localized enzymes are coloured dark green in the image. First, dihydroxyacetone phosphate (or glycerone phosphate) from glycolysis is used by the cytosolic enzyme glycerol-3-phosphate dehydrogenase [NAD(+)] to synthesize sn-glycerol 3-phosphate. Second, the mitochondrial outer membrane enzyme glycerol-3-phosphate acyltransferase esterifies an acyl-group to the sn-1 position of sn-glycerol 3-phosphate to form 1-acyl-sn-glycerol 3-phosphate (lysophosphatidic acid or LPA). Third, the enzyme 1-acyl-sn-glycerol-3-phosphate acyltransferase converts LPA into phosphatidic acid (PA or 1,2-diacyl-sn-glycerol 3-phosphate) by esterifying an acyl-group to the sn-2 position of the glycerol backbone. PA is then transferred to the inner mitochondrial membrane to continue cardiolipin synthesis. Fourth, magnesium-dependent phosphatidate cytidylyltransferase catalyzes the conversion of PA into CDP-diacylglycerol. Fifth, CDP-diacylglycerol--glycerol-3-phosphate 3-phosphatidyltransferase synthesizes phosphatidylglycerophosphate (PGP). Sixth, phosphatidylglycerophosphatase and protein-tyrosine phosphatase dephosphorylates PGP to form phosphatidylglycerol (PG). Last, cardiolipin synthase catalyzes the synthesis of cardiolipin by transferring a phosphatidyl group from a second CDP-diacylglycerol to PG. It requires a divalent metal cation cofactor.

## References
PMID 16678169, PMID 21173190, PMID 22409430, PMID 18238778, PMID 16460752, PMID 24549054, PMID 7772607, PMID 14702039, PMID 17974005